One subsystem of 1262957.0 (lanl/friendlyNets), a genome-scale metabolic model of Ruminococcus sp. CAG:382: 3 reactions and 1 gene.
The model file names no subsystems; reactions are grouped by the subsystem or pathway that their identifiers have in BiGG, VMH, KEGG or MetaCyc, so a group may be only a fragment of its pathway.

- L-Isoleucine + 2-Oxoglutarate <=> 3MOP + L-Glutamate in the cytosol. L-Isoleucine:2-oxoglutarate aminotransferase (EC 2.6.1.42), encoded by CDD04025.1.
- L-Valine + 2-Oxoglutarate <=> 3-Methyl-2-oxobutanoate + L-Glutamate in the cytosol. L-Valine:2-oxoglutarate aminotransferase (EC 2.6.1.42, 2.6.1.6), encoded by CDD04025.1.
- 2-Oxoglutarate + L-Leucine <=> 4MOP + L-Glutamate in the cytosol. L-Leucine:2-oxoglutarate aminotransferase (EC 2.6.1.42, 2.6.1.6, 2.6.1.67), encoded by CDD04025.1.

Subsystem: Valine, leucine and isoleucine degradation